# Polyketide sugar unit biosynthesis - Vibrio cholerae O49 1154-74
KEGG pathway vcx00523
Organism: Vibrio cholerae O49 1154-74 (Prokaryotes > Bacteria > other Gammaproteobacteria > Vibrio)
Derived from the reference map by orthology, which does not show that the pathway is active here.
Class: Metabolism > Metabolism of terpenoids and polyketides

dTDP-L-olivose biosynthesis (module M00801, partly present):
1) dTDP-4-oxo-6-deoxy-D-glucose => dTDP-3,4-dioxo-2,6-dideoxy-D-glucose. dTDP-4-oxo-6-deoxy-D-glucose <=> dTDP-3,4-dioxo-2,6-dideoxy-D-glucose + H2O (R05518, EC 4.2.1.159). Catalysed by dTDP-4-dehydro-6-deoxy-alpha-D-glucopyranose 2,3-dehydratase: VAA049_3444.
2) dTDP-3,4-dioxo-2,6-dideoxy-D-glucose => dTDP-4-oxo-2,6-dideoxy-D-glucose. dTDP-3,4-dioxo-2,6-dideoxy-D-glucose + NADPH + H+ <=> dTDP-4-oxo-2,6-dideoxy-D-glucose + NADP+ (R05526, EC 1.1.1.384). Catalysed by dTDP-3,4-didehydro-2,6-dideoxy-alpha-D-glucose 3-reductase: VAA049_3443.
3) dTDP-4-oxo-2,6-dideoxy-D-glucose => dTDP-4-oxo-2,6-dideoxy-L-mannose. Reaction R08597. No gene is listed for this step.
4) dTDP-4-oxo-2,6-dideoxy-L-mannose => dTDP-L-olivose. Reaction R06434. No gene is listed for this step.

dTDP-L-Rha biosynthesis, Glc-1P => dTDP-L-Rha (module M00793, partly present):
1) D-Glucose 1-phosphate => dTDP-glucose. dTTP + D-Glucose 1-phosphate <=> Diphosphate + dTDP-glucose (R02328, EC 2.7.7.24). Catalysed by glucose-1-phosphate thymidylyltransferase: rfbA (VAA049_3453).
2) dTDP-glucose => dTDP-4-oxo-6-deoxy-D-glucose. dTDP-glucose <=> dTDP-4-oxo-6-deoxy-D-glucose + H2O (R06513, EC 4.2.1.46). Catalysed by dTDP-glucose 4,6-dehydratase: rfbB (VAA049_3454).
3) dTDP-4-oxo-6-deoxy-D-glucose => dTDP-4-dehydro-beta-L-rhamnose. Reaction R06514. No gene is listed for this step.
4) dTDP-4-dehydro-beta-L-rhamnose => dTDP-L-rhamnose. Reaction R02777. No gene is listed for this step.
